Pathway: Biosynthesis of secondary metabolites - Mycobacterium sp. MOTT36Y (part 1 of 3)
KEGG pathway mmm01110
Organism: Mycobacterium sp. MOTT36Y (Prokaryotes > Bacteria > Actinomycetota > Mycobacterium)
Derived from the reference map by orthology, which does not show that the pathway is active here.
Class: Pathway map

Valine/isoleucine biosynthesis, pyruvate => valine / 2-oxobutanoate => isoleucine (module M00019, complete in this genome)
1) Pyruvate <=> (S)-2-Acetolactate. (S)-2-Acetolactate + CO2 <=> 2 Pyruvate (R00226, EC 2.2.1.6). Catalysed by acetolactate synthase I/II/III large subunit: W7S_02730, W7S_18135, W7S_18365, W7S_21555, W7S_24285, W7S_25195; acetolactate synthase I/III small subunit: ilvH (W7S_18360).
2) (S)-2-Acetolactate <=> 3-Hydroxy-3-methyl-2-oxobutanoic acid (R05071, EC 1.1.1.86). Catalysed by ketol-acid reductoisomerase: W7S_18355.
3) 3-Hydroxy-3-methyl-2-oxobutanoic acid <=> (R)-2,3-Dihydroxy-3-methylbutanoate. (R)-2,3-Dihydroxy-3-methylbutanoate + NADP+ <=> 3-Hydroxy-3-methyl-2-oxobutanoic acid + NADPH + H+ (R04440, EC 1.1.1.86). Catalysed by ketol-acid reductoisomerase: W7S_18355.
- Alternative to steps 2-3: (S)-2-Acetolactate => (R)-2,3-Dihydroxy-3-methylbutanoate. (R)-2,3-Dihydroxy-3-methylbutanoate + NADP+ <=> (S)-2-Acetolactate + NADPH + H+ (R04439, EC 1.1.1.86). Catalysed by ketol-acid reductoisomerase: W7S_18355.
4) (R)-2,3-Dihydroxy-3-methylbutanoate <=> 3-Methyl-2-oxobutanoic acid. (R)-2,3-Dihydroxy-3-methylbutanoate <=> 3-Methyl-2-oxobutanoic acid + H2O (R04441, EC 4.2.1.9). Catalysed by dihydroxy-acid dehydratase: W7S_24565.
5) 3-Methyl-2-oxobutanoic acid <=> L-Valine. L-Valine + 2-Oxoglutarate <=> 3-Methyl-2-oxobutanoic acid + L-Glutamate (R01214, EC 2.6.1.42). Catalysed by branched-chain amino acid aminotransferase: W7S_10600.
6) New starting compound: 2-Oxobutanoate <=> (S)-2-Aceto-2-hydroxybutanoate. Pyruvate + 2-Oxobutanoate <=> (S)-2-Aceto-2-hydroxybutanoate + CO2 (R08648, EC 2.2.1.6). Catalysed by acetolactate synthase I/II/III large subunit: W7S_02730, W7S_18135, W7S_18365, W7S_21555, W7S_24285, W7S_25195; acetolactate synthase I/III small subunit: ilvH.
7) (S)-2-Aceto-2-hydroxybutanoate <=> (R)-3-Hydroxy-3-methyl-2-oxopentanoate (R05069, EC 1.1.1.86). Catalysed by ketol-acid reductoisomerase: W7S_18355.
8) (R)-3-Hydroxy-3-methyl-2-oxopentanoate <=> (R)-2,3-Dihydroxy-3-methylpentanoate. (R)-2,3-Dihydroxy-3-methylpentanoate + NADP+ <=> (R)-3-Hydroxy-3-methyl-2-oxopentanoate + NADPH + H+ (R05068, EC 1.1.1.86). Catalysed by ketol-acid reductoisomerase: W7S_18355.
9) (R)-2,3-Dihydroxy-3-methylpentanoate <=> (S)-3-Methyl-2-oxopentanoic acid. (R)-2,3-Dihydroxy-3-methylpentanoate <=> (S)-3-Methyl-2-oxopentanoic acid + H2O (R05070, EC 4.2.1.9). Catalysed by dihydroxy-acid dehydratase: W7S_24565.
10) (S)-3-Methyl-2-oxopentanoic acid <=> L-Isoleucine. L-Isoleucine + 2-Oxoglutarate <=> (S)-3-Methyl-2-oxopentanoic acid + L-Glutamate (R02199, EC 2.6.1.42). Catalysed by branched-chain amino acid aminotransferase: W7S_10600.

Histidine biosynthesis, PRPP => histidine (module M00026, complete in this genome)
1) 5-Phospho-alpha-D-ribose 1-diphosphate <=> 1-(5-Phospho-D-ribosyl)-ATP. 1-(5-Phospho-D-ribosyl)-ATP + Diphosphate <=> ATP + 5-Phospho-alpha-D-ribose 1-diphosphate (R01071, EC 2.4.2.17). Catalysed by ATP phosphoribosyltransferase: hisG (W7S_11545).
2) 1-(5-Phospho-D-ribosyl)-ATP <=> Phosphoribosyl-AMP. 1-(5-Phospho-D-ribosyl)-ATP + H2O <=> Phosphoribosyl-AMP + Diphosphate (R04035, EC 3.6.1.31). Catalysed by phosphoribosyl-ATP pyrophosphohydrolase: hisE (W7S_11540).
3) Phosphoribosyl-AMP <=> 5-(5-Phospho-D-ribosylaminoformimino)-1-(5-phosphoribosyl)-imidazole-4-carboxamide. Phosphoribosyl-AMP + H2O <=> 5-(5-Phospho-D-ribosylaminoformimino)-1-(5-phosphoribosyl)-imidazole-4-carboxamide (R04037, EC 3.5.4.19). Catalysed by phosphoribosyl-AMP cyclohydrolase: hisI (W7S_14990).
4) 5-(5-Phospho-D-ribosylaminoformimino)-1-(5-phosphoribosyl)-imidazole-4-carboxamide <=> N-(5'-Phospho-D-1'-ribulosylformimino)-5-amino-1-(5''-phospho-D-ribosyl)-4-imidazolecarboxamide (R04640, EC 5.3.1.16). Catalysed by phosphoribosyl isomerase A: W7S_15005.
5) N-(5'-Phospho-D-1'-ribulosylformimino)-5-amino-1-(5''-phospho-D-ribosyl)-4-imidazolecarboxamide <=> D-erythro-1-(Imidazol-4-yl)glycerol 3-phosphate. N-(5'-Phospho-D-1'-ribulosylformimino)-5-amino-1-(5''-phospho-D-ribosyl)-4-imidazolecarboxamide + L-Glutamine <=> D-erythro-1-(Imidazol-4-yl)glycerol 3-phosphate + 1-(5'-Phosphoribosyl)-5-amino-4-imidazolecarboxamide + L-Glutamate (R04558, EC 4.3.2.10). Catalysed by imidazole glycerol-phosphate synthase subunit HisF: W7S_14995; imidazole glycerol-phosphate synthase subunit HisH: hisH (W7S_15010).
6) D-erythro-1-(Imidazol-4-yl)glycerol 3-phosphate <=> 3-(Imidazol-4-yl)-2-oxopropyl phosphate. D-erythro-1-(Imidazol-4-yl)glycerol 3-phosphate <=> 3-(Imidazol-4-yl)-2-oxopropyl phosphate + H2O (R03457, EC 4.2.1.19). Catalysed by imidazoleglycerol-phosphate dehydratase: hisB (W7S_15015).
7) 3-(Imidazol-4-yl)-2-oxopropyl phosphate <=> L-Histidinol phosphate. L-Histidinol phosphate + 2-Oxoglutarate <=> 3-(Imidazol-4-yl)-2-oxopropyl phosphate + L-Glutamate (R03243, EC 2.6.1.9). Catalysed by histidinol-phosphate aminotransferase: W7S_01250, W7S_10320, W7S_15020, W7S_21540.
8) L-Histidinol phosphate <=> L-Histidinol. L-Histidinol phosphate + H2O <=> L-Histidinol + Orthophosphate (R03013, EC 3.1.3.15). Catalysed by histidinol-phosphatase: W7S_19340.
9) L-Histidinol <=> L-Histidinal. L-Histidinol + NAD+ <=> L-Histidinal + NADH + H+ (R03012, EC 1.1.1.23). Catalysed by histidinol dehydrogenase: hisD (W7S_15025).
10) L-Histidinal <=> L-Histidine. L-Histidinal + H2O + NAD+ <=> L-Histidine + NADH + H+ (R01163, EC 1.1.1.23). Catalysed by histidinol dehydrogenase: hisD.

C5 isoprenoid biosynthesis, non-mevalonate pathway (module M00096, complete in this genome)
1) D-Glyceraldehyde 3-phosphate + Pyruvate <=> 1-Deoxy-D-xylulose 5-phosphate. Pyruvate + D-Glyceraldehyde 3-phosphate <=> 1-Deoxy-D-xylulose 5-phosphate + CO2 (R05636, EC 2.2.1.7). Catalysed by 1-deoxy-D-xylulose-5-phosphate synthase: W7S_17045.
2) 1-Deoxy-D-xylulose 5-phosphate <=> 2-C-Methyl-D-erythritol 4-phosphate. 2-C-Methyl-D-erythritol 4-phosphate + NADP+ <=> 1-Deoxy-D-xylulose 5-phosphate + NADPH + H+ (R05688, EC 1.1.1.267). Catalysed by 1-deoxy-D-xylulose-5-phosphate reductoisomerase: W7S_17785.
3) 2-C-Methyl-D-erythritol 4-phosphate <=> 4-(Cytidine 5'-diphospho)-2-C-methyl-D-erythritol. 2-C-Methyl-D-erythritol 4-phosphate + CTP <=> 4-(Cytidine 5'-diphospho)-2-C-methyl-D-erythritol + Diphosphate (R05633, EC 2.7.7.60). Catalysed by 2-C-methyl-D-erythritol 4-phosphate cytidylyltransferase: ispD (W7S_02345).
4) 4-(Cytidine 5'-diphospho)-2-C-methyl-D-erythritol <=> 2-Phospho-4-(cytidine 5'-diphospho)-2-C-methyl-D-erythritol. 4-(Cytidine 5'-diphospho)-2-C-methyl-D-erythritol + ATP <=> 2-Phospho-4-(cytidine 5'-diphospho)-2-C-methyl-D-erythritol + ADP (R05634, EC 2.7.1.148). Catalysed by 4-diphosphocytidyl-2-C-methyl-D-erythritol kinase: W7S_05145.
5) 2-Phospho-4-(cytidine 5'-diphospho)-2-C-methyl-D-erythritol <=> 2-C-Methyl-D-erythritol 2,4-cyclodiphosphate. 2-Phospho-4-(cytidine 5'-diphospho)-2-C-methyl-D-erythritol <=> 2-C-Methyl-D-erythritol 2,4-cyclodiphosphate + CMP (R05637, EC 4.6.1.12). Catalysed by 2-C-methyl-D-erythritol 2,4-cyclodiphosphate synthase: ispF (W7S_02350).
6) 2-C-Methyl-D-erythritol 2,4-cyclodiphosphate <=> 1-Hydroxy-2-methyl-2-butenyl 4-diphosphate. 2-C-Methyl-D-erythritol 2,4-cyclodiphosphate + 2 Reduced ferredoxin <=> 1-Hydroxy-2-methyl-2-butenyl 4-diphosphate + H2O + 2 Oxidized ferredoxin (R08689, EC 1.17.7.1). Catalysed by (E)-4-hydroxy-3-methylbut-2-enyl-diphosphate synthase: ispG (W7S_17775). Alternatively: 1-Hydroxy-2-methyl-2-butenyl 4-diphosphate + H2O + Oxidized flavodoxin <=> 2-C-Methyl-D-erythritol 2,4-cyclodiphosphate + Reduced flavodoxin (R10859, EC 1.17.7.3). Catalysed by (E)-4-hydroxy-3-methylbut-2-enyl-diphosphate synthase: ispG.
7) 1-Hydroxy-2-methyl-2-butenyl 4-diphosphate <=> Isopentenyl diphosphate. 1-Hydroxy-2-methyl-2-butenyl 4-diphosphate + 2 Reduced ferredoxin + 2 H+ <=> Isopentenyl diphosphate + 2 Oxidized ferredoxin + H2O (R05884, EC 1.17.7.4). Catalysed by 4-hydroxy-3-methylbut-2-en-1-yl diphosphate reductase: ispH (W7S_05565).
8) Isopentenyl diphosphate <=> Dimethylallyl diphosphate (R01123, EC 5.3.3.2). Catalysed by isopentenyl-diphosphate Delta-isomerase: W7S_18625.

Siroheme biosynthesis, glutamyl-tRNA => siroheme (module M00846, complete in this genome)
1) L-Glutamyl-tRNA(Glu) <=> (S)-4-Amino-5-oxopentanoate. L-Glutamyl-tRNA(Glu) + NADPH + H+ <=> (S)-4-Amino-5-oxopentanoate + tRNA(Glu) + NADP+ (R04109, EC 1.2.1.70). Catalysed by glutamyl-tRNA reductase: hemA (W7S_22795).
2) (S)-4-Amino-5-oxopentanoate <=> 5-Aminolevulinate. 5-Aminolevulinate <=> (S)-4-Amino-5-oxopentanoate (R02272, EC 5.4.3.8). Catalysed by glutamate-1-semialdehyde 2,1-aminomutase: W7S_22690.
3) 5-Aminolevulinate <=> Porphobilinogen. 2 5-Aminolevulinate <=> Porphobilinogen + 2 H2O (R00036, EC 4.2.1.24). Catalysed by porphobilinogen synthase: W7S_22780.
4) Porphobilinogen <=> Hydroxymethylbilane. 4 Porphobilinogen + H2O <=> Hydroxymethylbilane + 4 Ammonia (R00084, EC 2.5.1.61). Catalysed by hydroxymethylbilane synthase: hemC (W7S_22790).
5) Hydroxymethylbilane <=> Uroporphyrinogen III. Hydroxymethylbilane <=> Uroporphyrinogen III + H2O (R03165, EC 4.2.1.75). Catalysed by uroporphyrinogen-III synthase: W7S_24100; uroporphyrinogen III methyltransferase / synthase: W7S_22785.
6) Uroporphyrinogen III <=> Precorrin 2. 2 S-Adenosyl-L-methionine + Uroporphyrinogen III <=> 2 S-Adenosyl-L-homocysteine + Precorrin 2 (R03194, EC 2.1.1.107). Catalysed by uroporphyrin-III C-methyltransferase / precorrin-2 dehydrogenase / sirohydrochlorin ferrochelatase: W7S_17655; uroporphyrinogen III methyltransferase / synthase: W7S_22785.
7) Precorrin 2 <=> Sirohydrochlorin. Precorrin 2 + NAD+ <=> Sirohydrochlorin + NADH + H+ (R03947, EC 1.3.1.76). Catalysed by uroporphyrin-III C-methyltransferase / precorrin-2 dehydrogenase / sirohydrochlorin ferrochelatase: W7S_17655.
8) Sirohydrochlorin <=> Siroheme. Siroheme + 2 H+ <=> Fe2+ + Sirohydrochlorin (R02864, EC 4.99.1.4). Catalysed by uroporphyrin-III C-methyltransferase / precorrin-2 dehydrogenase / sirohydrochlorin ferrochelatase: W7S_17655.

Glyoxylate cycle (module M00012, complete in this genome)
1) Acetyl-CoA + Oxaloacetate <=> Citrate. Citrate + CoA <=> Acetyl-CoA + H2O + Oxaloacetate (R00351, EC 2.3.3.1, 2.3.3.5). Catalysed by citrate synthase: W7S_01470, W7S_04370, gltA (W7S_04385).
2) Citrate <=> cis-Aconitate. Citrate <=> cis-Aconitate + H2O (R01325, EC 4.2.1.3). Catalysed by aconitate hydratase: W7S_09195, W7S_15605.
3) cis-Aconitate <=> Isocitrate. Isocitrate <=> cis-Aconitate + H2O (R01900, EC 4.2.1.3). Catalysed by aconitate hydratase: W7S_09195, W7S_15605.
4) Isocitrate <=> Glyoxylate. Isocitrate <=> Succinate + Glyoxylate (R00479, EC 4.1.3.1). Catalysed by isocitrate/methylisocitrate lyase: W7S_12690, W7S_22995.
5) Acetyl-CoA + Glyoxylate <=> (S)-Malate. (S)-Malate + CoA <=> Acetyl-CoA + H2O + Glyoxylate (R00472, EC 2.3.3.9). Catalysed by malate synthase: W7S_13155.
6) (S)-Malate <=> Oxaloacetate. (S)-Malate + NAD+ <=> Oxaloacetate + NADH + H+ (R00342, EC 1.1.1.37). Catalysed by malate dehydrogenase: W7S_06285.

Threonine biosynthesis, aspartate => homoserine => threonine (module M00018, complete in this genome)
1) L-Aspartate <=> 4-Phospho-L-aspartate. ATP + L-Aspartate <=> ADP + 4-Phospho-L-aspartate (R00480, EC 2.7.2.4). Catalysed by aspartate kinase: W7S_01700.
2) 4-Phospho-L-aspartate <=> L-Aspartate 4-semialdehyde. L-Aspartate 4-semialdehyde + Orthophosphate + NADP+ <=> 4-Phospho-L-aspartate + NADPH + H+ (R02291, EC 1.2.1.11). Catalysed by aspartate-semialdehyde dehydrogenase: W7S_01705.
3) L-Aspartate 4-semialdehyde <=> L-Homoserine. L-Homoserine + NAD+ <=> L-Aspartate 4-semialdehyde + NADH + H+ (R01773, EC 1.1.1.3). Catalysed by homoserine dehydrogenase: W7S_06555. Alternatively: L-Homoserine + NADP+ <=> L-Aspartate 4-semialdehyde + NADPH + H+ (R01775, EC 1.1.1.3). Catalysed by homoserine dehydrogenase: W7S_06555.
4) L-Homoserine <=> O-Phospho-L-homoserine. ATP + L-Homoserine <=> ADP + O-Phospho-L-homoserine (R01771, EC 2.7.1.39). Catalysed by homoserine kinase: W7S_06565.
5) O-Phospho-L-homoserine <=> L-Threonine. O-Phospho-L-homoserine + H2O <=> L-Threonine + Orthophosphate (R01466, EC 4.2.3.1). Catalysed by threonine synthase: W7S_06560.

Lycopene biosynthesis, geranylgeranyl-PP => lycopene (module M00097, complete in this genome)
1) Geranylgeranyl diphosphate <=> Prephytoene diphosphate. 2 Geranylgeranyl diphosphate <=> Diphosphate + Prephytoene diphosphate (R02065, EC 2.5.1.32). Catalysed by 15-cis-phytoene synthase: W7S_18560.
2) Prephytoene diphosphate <=> 15-cis-Phytoene. Prephytoene diphosphate <=> Diphosphate + 15-cis-Phytoene (R04218, EC 2.5.1.32). Catalysed by 15-cis-phytoene synthase: W7S_18560.
3) 15-cis-Phytoene <=> 15,9'-dicis-Phytofluene. Reaction R09653. No gene is listed for this step.
4) 15,9'-dicis-Phytofluene <=> 9,15,9'-tricis-zeta-Carotene. Reaction R09654. No gene is listed for this step.
5) 9,15,9'-tricis-zeta-Carotene <=> 9,9'-dicis-zeta-Carotene. Reaction R09655. No gene is listed for this step.
6) 9,9'-dicis-zeta-Carotene <=> 7,9,9'-tricis-Neurosporene. Reaction R09656. No gene is listed for this step.
7) 7,9,9'-tricis-Neurosporene <=> 7,9,7',9'-tetracis-Lycopene. Reaction R09658. No gene is listed for this step.
8) 7,9,7',9'-tetracis-Lycopene <=> Lycopene. Reaction R07512. No gene is listed for this step.
9) From the product of step 2: 15-cis-Phytoene <=> all-trans-Phytofluene. 15-cis-Phytoene + Acceptor <=> all-trans-Phytofluene + Reduced acceptor (R09692, EC 1.3.99.28, 1.3.99.29, 1.3.99.31). Catalysed by phytoene desaturase: W7S_18555.
10) all-trans-Phytofluene <=> all-trans-zeta-Carotene. all-trans-Phytofluene + Acceptor <=> all-trans-zeta-Carotene + Reduced acceptor (R04787, EC 1.3.99.28, 1.3.99.29, 1.3.99.31). Catalysed by phytoene desaturase: W7S_18555.
11) all-trans-zeta-Carotene <=> all-trans-Neurosporene. all-trans-zeta-Carotene + Reduced acceptor + Oxygen <=> all-trans-Neurosporene + 2 H2O + Acceptor (R04798, EC 1.3.99.26, 1.3.99.28, 1.3.99.31). Catalysed by phytoene desaturase: W7S_18555.
12) all-trans-Neurosporene <=> Lycopene. all-trans-Neurosporene + Reduced acceptor + Oxygen <=> Lycopene + Acceptor + 2 H2O (R04800, EC 1.3.99.26, 1.3.99.31). Catalysed by phytoene desaturase: W7S_18555.

Pantothenate biosynthesis, valine/L-aspartate => pantothenate (module M00119, complete in this genome)
1) L-Valine <=> 3-Methyl-2-oxobutanoic acid. Reaction R01214 (W7S_10600), as in step 5 of module M00019.
2) 3-Methyl-2-oxobutanoic acid <=> 2-Dehydropantoate. 5,10-Methylenetetrahydrofolate + 3-Methyl-2-oxobutanoic acid + H2O <=> Tetrahydrofolate + 2-Dehydropantoate (R01226, EC 2.1.2.11). Catalysed by 3-methyl-2-oxobutanoate hydroxymethyltransferase: panB (W7S_10390).
3) 2-Dehydropantoate <=> (R)-Pantoate. (R)-Pantoate + NADP+ <=> 2-Dehydropantoate + NADPH + H+ (R02472, EC 1.1.1.169). Catalysed by 2-dehydropantoate 2-reductase: W7S_16430, W7S_22710.
4) New starting compound: L-Aspartate <=> beta-Alanine. L-Aspartate <=> beta-Alanine + CO2 (R00489, EC 4.1.1.11, 4.1.1.15). Catalysed by aspartate 1-decarboxylase: W7S_02270; glutamate decarboxylase: W7S_21285.
5) (R)-Pantoate + beta-Alanine <=> Pantothenate. ATP + (R)-Pantoate + beta-Alanine <=> AMP + Diphosphate + Pantothenate (R02473, EC 6.3.2.1). Catalysed by pantoate--beta-alanine ligase: panC (W7S_02265).

Leucine biosynthesis, 2-oxoisovalerate => 2-oxoisocaproate (module M00432, complete in this genome)
1) 3-Methyl-2-oxobutanoic acid + Acetyl-CoA <=> alpha-Isopropylmalate. alpha-Isopropylmalate + CoA <=> Acetyl-CoA + 3-Methyl-2-oxobutanoic acid + H2O (R01213, EC 2.3.3.13). Catalysed by 2-isopropylmalate synthase: W7S_01695.
2) alpha-Isopropylmalate <=> (2R,3S)-3-Isopropylmalate. alpha-Isopropylmalate <=> 2-Isopropylmaleate + H2O (R03968, EC 4.2.1.33). Catalysed by 3-isopropylmalate/(R)-2-methylmalate dehydratase large subunit: W7S_18300; 3-isopropylmalate/(R)-2-methylmalate dehydratase small subunit: leuD (W7S_18295). Then: (2R,3S)-3-Isopropylmalate <=> 2-Isopropylmaleate + H2O (R04001, EC 4.2.1.33). Catalysed by 3-isopropylmalate/(R)-2-methylmalate dehydratase large subunit: W7S_18300; 3-isopropylmalate/(R)-2-methylmalate dehydratase small subunit: leuD.
3) (2R,3S)-3-Isopropylmalate => 4-Methyl-2-oxopentanoate. (2R,3S)-3-Isopropylmalate + NAD+ <=> (2S)-2-Isopropyl-3-oxosuccinate + NADH + H+ (R04426, EC 1.1.1.85). Catalysed by 3-isopropylmalate dehydrogenase: W7S_18335. Then: 4-Methyl-2-oxopentanoate + CO2 <=> (2S)-2-Isopropyl-3-oxosuccinate (R01652). Non-enzymatic.

dTDP-L-Rha biosynthesis, Glc-1P => dTDP-L-Rha (module M00793, complete in this genome)
1) D-Glucose 1-phosphate <=> dTDP-glucose. dTTP + D-Glucose 1-phosphate <=> Diphosphate + dTDP-glucose (R02328, EC 2.7.7.24). Catalysed by glucose-1-phosphate thymidylyltransferase: W7S_23705.
2) dTDP-glucose <=> dTDP-4-oxo-6-deoxy-D-glucose. dTDP-glucose <=> dTDP-4-oxo-6-deoxy-D-glucose + H2O (R06513, EC 4.2.1.46). Catalysed by dTDP-glucose 4,6-dehydratase: W7S_21460, W7S_23350.
3) dTDP-4-oxo-6-deoxy-D-glucose <=> dTDP-4-dehydro-beta-L-rhamnose (R06514, EC 5.1.3.13). Catalysed by dTDP-4-dehydrorhamnose 3,5-epimerase: W7S_05080, W7S_21465.
4) dTDP-4-dehydro-beta-L-rhamnose <=> dTDP-L-rhamnose. dTDP-L-rhamnose + NADP+ <=> dTDP-4-dehydro-beta-L-rhamnose + NADPH + H+ (R02777, EC 1.1.1.133). Catalysed by dTDP-4-dehydrorhamnose reductase: W7S_20415.

C10-C20 isoprenoid biosynthesis, bacteria (module M00364, complete in this genome)
1) Dimethylallyl diphosphate + Isopentenyl diphosphate <=> Geranyl diphosphate. Dimethylallyl diphosphate + Isopentenyl diphosphate <=> Diphosphate + Geranyl diphosphate (R01658, EC 2.5.1.1). Catalysed by geranylgeranyl diphosphate synthase, type I: W7S_10780, W7S_18550.
2) Geranyl diphosphate + Isopentenyl diphosphate <=> trans,trans-Farnesyl diphosphate. Geranyl diphosphate + Isopentenyl diphosphate <=> Diphosphate + trans,trans-Farnesyl diphosphate (R02003, EC 2.5.1.10). Catalysed by geranylgeranyl diphosphate synthase, type I: W7S_10780, W7S_18550.
3) trans,trans-Farnesyl diphosphate + Isopentenyl diphosphate <=> Geranylgeranyl diphosphate. trans,trans-Farnesyl diphosphate + Isopentenyl diphosphate <=> Diphosphate + Geranylgeranyl diphosphate (R02061, EC 2.5.1.29). Catalysed by geranylgeranyl diphosphate synthase, type I: W7S_10780, W7S_18550.

Ergothioneine biosynthesis, bacteria, histidine => ergothioneine (module M01062, complete in this genome)
1) L-Glutamate + L-Cysteine => gamma-L-Glutamyl-L-cysteine. ATP + L-Glutamate + L-Cysteine <=> ADP + Orthophosphate + gamma-L-Glutamyl-L-cysteine (R00894, EC 6.3.2.2). Catalysed by glutamate---cysteine ligase: W7S_01730.
2) New starting compound: L-Histidine => Hercynine. L-Histidine + 3 S-Adenosyl-L-methionine + H+ <=> Hercynine + 3 S-Adenosyl-L-homocysteine (R01169, EC 2.1.1.44). Catalysed by L-histidine Nalpha-methyltransferase: W7S_01745.
3) gamma-L-Glutamyl-L-cysteine + Hercynine => gamma-L-Glutamyl-S-(hercyn-2-yl)-L-cysteine S-oxide. Hercynine + gamma-L-Glutamyl-L-cysteine + Oxygen <=> gamma-L-Glutamyl-S-(hercyn-2-yl)-L-cysteine S-oxide + H2O (R11013, EC 1.14.99.50). Catalysed by gamma-glutamyl hercynylcysteine S-oxide synthase: W7S_01735.
4) gamma-L-Glutamyl-S-(hercyn-2-yl)-L-cysteine S-oxide => S-(Hercyn-2-yl)-L-cysteine S-oxide. gamma-L-Glutamyl-S-(hercyn-2-yl)-L-cysteine S-oxide + H2O <=> S-(Hercyn-2-yl)-L-cysteine S-oxide + L-Glutamate (R11021, EC 3.5.1.118). Catalysed by gamma-glutamyl hercynylcysteine S-oxide hydrolase: W7S_01740.
5) S-(Hercyn-2-yl)-L-cysteine S-oxide => Ergothioneine. S-(Hercyn-2-yl)-L-cysteine S-oxide + Reduced acceptor <=> Ergothioneine + Pyruvate + Ammonia + Acceptor (R11023, EC 4.4.1.36). Catalysed by hercynylcysteine S-oxide lyase: W7S_01750.

Cysteine biosynthesis, serine => cysteine (module M00021, complete in this genome)
1) L-Serine <=> O-Acetyl-L-serine. L-Serine + Acetyl-CoA <=> O-Acetyl-L-serine + CoA (R00586, EC 2.3.1.30). Catalysed by serine O-acetyltransferase: W7S_09530.
2) O-Acetyl-L-serine + Hydrogen sulfide <=> L-Cysteine. O-Acetyl-L-serine + Hydrogen sulfide <=> L-Cysteine + Acetate (R00897, EC 2.5.1.47). Catalysed by cysteine synthase: W7S_01905, W7S_09535.

Heme biosynthesis, plants and bacteria, glutamate => heme (module M00121, partly present)
1) L-Glutamate <=> L-Glutamyl-tRNA(Glu). tRNA(Glu) + L-Glutamate + ATP <=> L-Glutamyl-tRNA(Glu) + Diphosphate + AMP (R05578, EC 6.1.1.17). Catalysed by glutamyl-tRNA synthetase: gltX (W7S_18315).
2) L-Glutamyl-tRNA(Glu) <=> (S)-4-Amino-5-oxopentanoate. Reaction R04109 (hemA), as in step 1 of module M00846.
3) (S)-4-Amino-5-oxopentanoate <=> 5-Aminolevulinate. Reaction R02272 (W7S_22690), as in step 2 of module M00846.
4) 5-Aminolevulinate <=> Porphobilinogen. Reaction R00036 (W7S_22780), as in step 3 of module M00846.
5) Porphobilinogen <=> Hydroxymethylbilane. Reaction R00084 (hemC), as in step 4 of module M00846.
6) Hydroxymethylbilane <=> Uroporphyrinogen III. Reaction R03165 (W7S_24100, W7S_22785), as in step 5 of module M00846.
7) Uroporphyrinogen III <=> Coproporphyrinogen III. Uroporphyrinogen III <=> Coproporphyrinogen III + 4 CO2 (R03197, EC 4.1.1.37). Catalysed by uroporphyrinogen decarboxylase: hemE (W7S_17025).
8) Coproporphyrinogen III <=> Protoporphyrinogen IX. Reaction R03220 or R06895. No gene is listed for this step.
9) Protoporphyrinogen IX <=> Protoporphyrin. Protoporphyrinogen IX + 3 Oxygen <=> Protoporphyrin + 3 Hydrogen peroxide (R03222, EC 1.3.3.4). Catalysed by protoporphyrinogen/coproporphyrinogen III oxidase: W7S_17020.
10) Protoporphyrin <=> Heme. Protoporphyrin + Fe2+ <=> Heme + 2 H+ (R00310, EC 4.98.1.1). Catalysed by protoporphyrin/coproporphyrin ferrochelatase: hemH (W7S_15550).

Riboflavin biosynthesis, plants and bacteria, GTP => riboflavin/FMN/FAD (module M00125, partly present)
1) GTP <=> 2,5-Diamino-6-(5-phospho-D-ribosylamino)pyrimidin-4(3H)-one. GTP + 4 H2O <=> Formate + 2,5-Diamino-6-(5-phospho-D-ribosylamino)pyrimidin-4(3H)-one + 2 Orthophosphate (R00425, EC 3.5.4.25). Catalysed by 3,4-dihydroxy 2-butanone 4-phosphate synthase / GTP cyclohydrolase II: W7S_16095.
2) 2,5-Diamino-6-(5-phospho-D-ribosylamino)pyrimidin-4(3H)-one <=> 5-Amino-6-(5'-phosphoribosylamino)uracil. 2,5-Diamino-6-(5-phospho-D-ribosylamino)pyrimidin-4(3H)-one + H2O <=> 5-Amino-6-(5'-phosphoribosylamino)uracil + Ammonia (R03459, EC 3.5.4.26). Catalysed by diaminohydroxyphosphoribosylaminopyrimidine deaminase / 5-amino-6-(5-phosphoribosylamino)uracil reductase: W7S_16115.
3) 5-Amino-6-(5'-phosphoribosylamino)uracil <=> 5-Amino-6-(5'-phospho-D-ribitylamino)uracil. 5-Amino-6-(5'-phospho-D-ribitylamino)uracil + NADP+ <=> 5-Amino-6-(5'-phosphoribosylamino)uracil + NADPH + H+ (R03458, EC 1.1.1.193). Catalysed by diaminohydroxyphosphoribosylaminopyrimidine deaminase / 5-amino-6-(5-phosphoribosylamino)uracil reductase: W7S_16115.
4) 5-Amino-6-(5'-phospho-D-ribitylamino)uracil <=> 5-Amino-6-(1-D-ribitylamino)uracil. Reaction R07280. No gene is listed for this step.
5) New starting compound: D-Ribulose 5-phosphate <=> L-3,4-Dihydroxybutan-2-one 4-phosphate. D-Ribulose 5-phosphate <=> L-3,4-Dihydroxybutan-2-one 4-phosphate + Formate (R07281, EC 4.1.99.12). Catalysed by 3,4-dihydroxy 2-butanone 4-phosphate synthase / GTP cyclohydrolase II: W7S_16095.
6) 5-Amino-6-(1-D-ribitylamino)uracil + L-3,4-Dihydroxybutan-2-one 4-phosphate <=> 6,7-Dimethyl-8-(D-ribityl)lumazine. 5-Amino-6-(1-D-ribitylamino)uracil + L-3,4-Dihydroxybutan-2-one 4-phosphate <=> 6,7-Dimethyl-8-(D-ribityl)lumazine + 2 H2O + Orthophosphate (R04457, EC 2.5.1.78). Catalysed by 6,7-dimethyl-8-ribityllumazine synthase: ribH (W7S_16090).
7) 6,7-Dimethyl-8-(D-ribityl)lumazine <=> Riboflavin. 2 6,7-Dimethyl-8-(D-ribityl)lumazine <=> Riboflavin + 5-Amino-6-(1-D-ribitylamino)uracil (R00066, EC 2.5.1.9). Catalysed by riboflavin synthase: W7S_16100.
8) Riboflavin <=> FMN. ATP + Riboflavin <=> ADP + FMN (R00549, EC 2.7.1.26). Catalysed by riboflavin kinase / FMN adenylyltransferase: W7S_17535.
9) FMN <=> FAD. ATP + FMN <=> Diphosphate + FAD (R00161, EC 2.7.7.2). Catalysed by riboflavin kinase / FMN adenylyltransferase: W7S_17535.

Menaquinone biosynthesis, chorismate (+ polyprenyl-PP) => menaquinol (module M00116, partly present)
1) Chorismate <=> Isochorismate (R01717, EC 5.4.4.2). Catalysed by isochorismate synthase: W7S_20050.
2) Isochorismate <=> 2-Succinyl-5-enolpyruvyl-6-hydroxy-3-cyclohexene-1-carboxylate. Isochorismate + 2-Oxoglutarate <=> 2-Succinyl-5-enolpyruvyl-6-hydroxy-3-cyclohexene-1-carboxylate + CO2 (R08165, EC 2.2.1.9). Catalysed by 2-succinyl-5-enolpyruvyl-6-hydroxy-3-cyclohexene-1-carboxylate synthase: W7S_22515.
3) 2-Succinyl-5-enolpyruvyl-6-hydroxy-3-cyclohexene-1-carboxylate <=> (1R,6R)-6-Hydroxy-2-succinylcyclohexa-2,4-diene-1-carboxylate. Reaction R08166. No gene is listed for this step.
4) (1R,6R)-6-Hydroxy-2-succinylcyclohexa-2,4-diene-1-carboxylate <=> 2-Succinylbenzoate. 2-Succinylbenzoate + H2O <=> (1R,6R)-6-Hydroxy-2-succinylcyclohexa-2,4-diene-1-carboxylate (R04031, EC 4.2.1.113). Catalysed by o-succinylbenzoate synthase: W7S_22525.
5) 2-Succinylbenzoate <=> 2-Succinylbenzoyl-CoA. ATP + 2-Succinylbenzoate + CoA <=> AMP + Diphosphate + 2-Succinylbenzoyl-CoA (R04030, EC 6.2.1.26). Catalysed by o-succinylbenzoate---CoA ligase: W7S_22600.
6) 2-Succinylbenzoyl-CoA <=> 1,4-Dihydroxy-2-naphthoyl-CoA. 2-Succinylbenzoyl-CoA <=> 1,4-Dihydroxy-2-naphthoyl-CoA + H2O (R07263, EC 4.1.3.36). Catalysed by naphthoate synthase: W7S_22570.
7) 1,4-Dihydroxy-2-naphthoyl-CoA <=> 1,4-Dihydroxy-2-naphthoate. 1,4-Dihydroxy-2-naphthoyl-CoA + H2O <=> 1,4-Dihydroxy-2-naphthoate + CoA (R07262, EC 3.1.2.28). Catalysed by 1,4-dihydroxy-2-naphthoyl-CoA hydrolase: W7S_13100.
8) 1,4-Dihydroxy-2-naphthoate + all-trans-Polyprenyl diphosphate <=> Demethylmenaquinol. all-trans-Polyprenyl diphosphate + 1,4-Dihydroxy-2-naphthoate <=> Demethylmenaquinol + Diphosphate + CO2 (R10757, EC 2.5.1.74). Catalysed by 1,4-dihydroxy-2-naphthoate polyprenyltransferase: W7S_22640.
9) Demethylmenaquinol <=> Menaquinol. Demethylmenaquinol + S-Adenosyl-L-methionine <=> Menaquinol + S-Adenosyl-L-homocysteine (R09736, EC 2.1.1.163). Catalysed by demethylmenaquinone methyltransferase / 2-methoxy-6-polyprenyl-1,4-benzoquinol methylase: ubiE (W7S_22495).

Lysine biosynthesis, DAP aminotransferase pathway, aspartate => lysine (module M00527, partly present)
1) L-Aspartate <=> 4-Phospho-L-aspartate. Reaction R00480 (W7S_01700), as in step 1 of module M00018.
2) 4-Phospho-L-aspartate <=> L-Aspartate 4-semialdehyde. Reaction R02291 (W7S_01705), as in step 2 of module M00018.
3) L-Aspartate 4-semialdehyde <=> (2S,4S)-4-Hydroxy-2,3,4,5-tetrahydrodipicolinate. L-Aspartate 4-semialdehyde + Pyruvate <=> (2S,4S)-4-Hydroxy-2,3,4,5-tetrahydrodipicolinate + H2O (R10147, EC 4.3.3.7). Catalysed by 4-hydroxy-tetrahydrodipicolinate synthase: W7S_06935, W7S_16445, W7S_17370.
4) (2S,4S)-4-Hydroxy-2,3,4,5-tetrahydrodipicolinate <=> 2,3,4,5-Tetrahydrodipicolinate. 2,3,4,5-Tetrahydrodipicolinate + NAD+ + H2O <=> (2S,4S)-4-Hydroxy-2,3,4,5-tetrahydrodipicolinate + NADH + H+ (R04198, EC 1.17.1.8). Catalysed by 4-hydroxy-tetrahydrodipicolinate reductase: W7S_17450, W7S_17460. Alternatively: 2,3,4,5-Tetrahydrodipicolinate + NADP+ + H2O <=> (2S,4S)-4-Hydroxy-2,3,4,5-tetrahydrodipicolinate + NADPH + H+ (R04199, EC 1.17.1.8). Catalysed by 4-hydroxy-tetrahydrodipicolinate reductase: W7S_17450, W7S_17460.
5) 2,3,4,5-Tetrahydrodipicolinate <=> LL-2,6-Diaminoheptanedioate. Reaction R07613. No gene is listed for this step.
6) LL-2,6-Diaminoheptanedioate <=> meso-2,6-Diaminoheptanedioate (R02735, EC 5.1.1.7). Catalysed by diaminopimelate epimerase: dapF (W7S_17240).
7) meso-2,6-Diaminoheptanedioate <=> L-Lysine. meso-2,6-Diaminoheptanedioate <=> L-Lysine + CO2 (R00451, EC 4.1.1.20). Catalysed by diaminopimelate decarboxylase: W7S_05205, W7S_06550, W7S_14395.

Shikimate pathway, phosphoenolpyruvate + erythrose-4P => chorismate (module M00022, partly present)
1) Phosphoenolpyruvate + D-Erythrose 4-phosphate <=> 2-Dehydro-3-deoxy-D-arabino-heptonate 7-phosphate. Phosphoenolpyruvate + D-Erythrose 4-phosphate + H2O <=> 2-Dehydro-3-deoxy-D-arabino-heptonate 7-phosphate + Orthophosphate (R01826, EC 2.5.1.54). Catalysed by 3-deoxy-7-phosphoheptulonate synthase: W7S_09325, W7S_10760.
2) 2-Dehydro-3-deoxy-D-arabino-heptonate 7-phosphate <=> 3-Dehydroquinate. 2-Dehydro-3-deoxy-D-arabino-heptonate 7-phosphate <=> 3-Dehydroquinate + Orthophosphate (R03083, EC 4.2.3.4). Catalysed by 3-dehydroquinate synthase: aroB (W7S_16315).
3) 3-Dehydroquinate <=> 3-Dehydroshikimate. 3-Dehydroquinate <=> 3-Dehydroshikimate + H2O (R03084, EC 4.2.1.10). Catalysed by 3-dehydroquinate dehydratase II: W7S_16310.
4) 3-Dehydroshikimate <=> Shikimate. Reaction R02413. No gene is listed for this step.
5) Shikimate <=> Shikimate 3-phosphate. ATP + Shikimate <=> ADP + Shikimate 3-phosphate (R02412, EC 2.7.1.71). Catalysed by shikimate kinase: aroK (W7S_16320).
6) Shikimate 3-phosphate <=> 5-O-(1-Carboxyvinyl)-3-phosphoshikimate. Phosphoenolpyruvate + Shikimate 3-phosphate <=> Orthophosphate + 5-O-(1-Carboxyvinyl)-3-phosphoshikimate (R03460, EC 2.5.1.19). Catalysed by 3-phosphoshikimate 1-carboxyvinyltransferase: W7S_20200.
7) 5-O-(1-Carboxyvinyl)-3-phosphoshikimate <=> Chorismate. 5-O-(1-Carboxyvinyl)-3-phosphoshikimate <=> Chorismate + Orthophosphate (R01714, EC 4.2.3.5). Catalysed by chorismate synthase: W7S_16325.

Tryptophan biosynthesis, chorismate => tryptophan (module M00023, partly present)
1) Chorismate <=> Anthranilate. Chorismate + Ammonia <=> Anthranilate + Pyruvate + H2O (R00985, EC 4.1.3.27). Catalysed by anthranilate synthase component I: W7S_14975. Alternatively: Chorismate + L-Glutamine <=> Anthranilate + Pyruvate + L-Glutamate (R00986, EC 4.1.3.27). Catalysed by anthranilate synthase component I: W7S_14975.
2) Anthranilate <=> N-(5-Phospho-D-ribosyl)anthranilate. N-(5-Phospho-D-ribosyl)anthranilate + Diphosphate <=> Anthranilate + 5-Phospho-alpha-D-ribose 1-diphosphate (R01073, EC 2.4.2.18). Catalysed by anthranilate phosphoribosyltransferase: trpD (W7S_10690).
3) N-(5-Phospho-D-ribosyl)anthranilate <=> 1-(2-Carboxyphenylamino)-1-deoxy-D-ribulose 5-phosphate (R03509, EC 5.3.1.24). Catalysed by phosphoribosyl isomerase A: W7S_15005.
4) 1-(2-Carboxyphenylamino)-1-deoxy-D-ribulose 5-phosphate <=> Indoleglycerol phosphate. 1-(2-Carboxyphenylamino)-1-deoxy-D-ribulose 5-phosphate <=> Indoleglycerol phosphate + CO2 + H2O (R03508, EC 4.1.1.48). Catalysed by indole-3-glycerol phosphate synthase: trpC (W7S_14965).
5) Indoleglycerol phosphate <=> L-Tryptophan. L-Serine + Indoleglycerol phosphate <=> L-Tryptophan + D-Glyceraldehyde 3-phosphate + H2O (R02722, EC 4.2.1.20). Catalysed by tryptophan synthase alpha chain: trpA (W7S_14955); tryptophan synthase beta chain: W7S_14960.

Trehalose biosynthesis, D-glucose-1P => trehalose (module M00565, partly present)
1) D-Glucose 1-phosphate <=> ADP-glucose. ATP + D-Glucose 1-phosphate <=> Diphosphate + ADP-glucose (R00948, EC 2.7.7.27). Catalysed by glucose-1-phosphate adenylyltransferase: glgC (W7S_06170).
2) ADP-glucose <=> Amylose. Reaction R02421. No gene is listed for this step.
3) Amylose <=> Starch (R02110, EC 2.4.1.18). Catalysed by 1,4-alpha-glucan branching enzyme: W7S_06740; 1,4-alpha-glucan branching enzyme: W7S_18515.
